One subsystem of EMBL GEMs Micromonospora aurantiaca ATCC 27029, a genome-scale metabolic model of Micromonospora aurantiaca ATCC 27029: 10 reactions and 9 genes.
The model file names no subsystems; reactions are grouped by the subsystem or pathway that their identifiers have in BiGG, VMH, KEGG or MetaCyc, so a group may be only a fragment of its pathway.

reaction | equation | compartment | EC | gene rule | PMID
Acyl Carrier Protein Synthase | CoA + H2O => 2 H+ + Pantetheine 4'-phosphate + Adenosine 3',5'-bisphosphate | cytosol | 3.6.1.- | WP_013289001.1 | -
Futalosine synthase | Chorismate + H+ + IMP + Phosphoenolpyruvate => CO2 + 2 Phosphate + Pyruvate + Futalosine | cytosol | - | WP_013283584.1 | -
Futalosine hydrolase | H2O + Futalosine => Hypoxanthine + De-hypoxanthine futalosine | cytosol | 3.2.2.26 | WP_013283709.1 | -
Dehypoxanthinylfutalosine cyclase | 2 S-Adenosyl-L-methionine + 2 Flavodoxin reduced + De-hypoxanthine futalosine => 2 5'-Deoxyadenosine + 2 Flavodoxin semi oxidized + 2 L-Methionine + Cyclic de-hypoxanthine futalosine | cytosol | - | WP_013283566.1 or WP_013283595.1 | -
1,4-dihydroxy-6-naphthoate synthase | Cyclic de-hypoxanthine futalosine => 1,4-Dihydroxy-2-naphthoate + D-Glyceraldehyde | cytosol | - | WP_013283706.1 | -
Hydroxymethylpyrimidine kinase (CTP) | 4-Amino-5-hydroxymethyl-2-methylpyrimidine + CTP => 4-Amino-2-methyl-5-phosphomethylpyrimidine + CDP + H+ | cytosol | - | WP_013288598.1 | -
Hydroxymethylpyrimidine kinase (UTP) | 4-Amino-5-hydroxymethyl-2-methylpyrimidine + UTP => 4-Amino-2-methyl-5-phosphomethylpyrimidine + H+ + UDP | cytosol | - | WP_013288598.1 | -
Hydroxymethylpyrimidine kinase (GTP) | 4-Amino-5-hydroxymethyl-2-methylpyrimidine + GTP => 4-Amino-2-methyl-5-phosphomethylpyrimidine + GDP + H+ | cytosol | - | WP_013288598.1 | -
2C-methyl-D-erythritol 2,4 cyclodiphosphate dehydratase | 2-C-methyl-D-erythritol 2,4-cyclodiphosphate + H+ + Ferredoxin (reduced form 4:2) => 1-hydroxy-2-methyl-2-(E)-butenyl 4-diphosphate + H2O + Ferredoxin (oxidized form 4:2) | cytosol | - | WP_013284623.1 | -
Phosphopantothenate-cysteine ligase | D-4'-Phosphopantothenate + CTP + L-Cysteine => N-((R)-4-Phosphopantothenoyl)-L-cysteine + CDP + H+ + Phosphate | cytosol | 6.3.2.5 | WP_013285518.1 | -

Subsystem: Vitamins and Cofactor Biosynthesis